AGORA2 Escherichia coli H730: Arginine and proline metabolism
Organism: Escherichia coli H730
46 reactions and 67 genes.

reaction | equation | compartment | EC | gene rule | PMID
1P4H2CBXLAH: 1-Pyrroline-4-hydroxy-2-carboxylate aminohydrolase (decyclizing) | 1-Pyrroline-4-hydroxy-2-carboxylate + H2O + H+ <=> 2,5-Dioxopentanoate + Ammonium | cytosol | 3.5.4.22 | ESSG_RS20225 | -
5DOAN: 5-deoxyadenosine nuclosidase | 5-Deoxyadenosine + H2O => 5-deoxyribose + Adenine | cytosol | - | - | -
ACONMT: Trans-aconitate methyltransferase | trans-Aconitate + S-Adenosyl-L-methionine => E-3-carboxy-2-pentenedioate 6-methyl ester + S-Adenosyl-L-homocysteine | cytosol | 2.1.1.144 | WP_001286597.1 or ESSG_RS02285 | -
MBPAOMT: S-Adenosyl-L-methionine:[myelin-basic-protein]-arginine N-omega methyltransferase | S-Adenosyl-L-methionine + [Myeline basic protein] L-arginine <=> S-Adenosyl-L-homocysteine + H+ + [Myeline basic protein] N(omega)-methyl-L-arginine | cytosol | - | WP_000096011.1 | -
ACOTA: acetylornithine transaminase | N(2)-acetyl-L-ornithine + 2-Oxoglutarate <=> 2-acetamido-5-oxopentanoate + L-glutamate | cytosol | 2.6.1.11 | 656413.3.3062_7.peg | -
GLU5K: glutamate 5-kinase | ATP + L-glutamate => ADP + L-Glutamate 5-phosphate | cytosol | 2.7.2.11 | 656413.3.611.peg | -
G5SDr: Glutamate-5-semialdehyde dehydrogenase, reversible | L-Glutamate 5-phosphate + H+ + NADPH <=> L-Glutamate 5-semialdehyde + NADP+ + phosphate | cytosol | 1.2.1.41 | ESSG_RS20975 | -
ORNTAC: ornithine transacetylase | N(2)-acetyl-L-ornithine + L-glutamate <=> N-acetyl-L-glutamate(2-) + Ornithine | cytosol | 2.3.1.35 | 656413.3.3061.peg | -
ACGK: acetylglutamate kinase | N-acetyl-L-glutamate(2-) + ATP => N-acetyl-L-gamma-glutamyl phosphate(3-) + ADP | cytosol | 2.7.2.8 | (WP_001295507.1 or ESSG_RS09415) or (WP_001295507.1 or ESSG_RS09415) | -
ARGAMDTR: L-Arginine:glycine amidinotransferase | 4-Aminobutanoate + L-arginine <=> 4-Guanidinobutanoate + Ornithine | cytosol | - | ESSG_RS22200 or ESSG_RS06210 or ESSG_RS18065 | -
4GBTAH: 4-Guanidinobutanoate amidinohydrolase | 4-Guanidinobutanoate + H2O <=> 4-Aminobutanoate + Urea | cytosol | - | WP_001301240.1 or ESSG_RS20570 | -
ADMDC: Adenosylmethionine Decarboxylase | S-Adenosyl-L-methionine + H+ => S-Adenosylmethioninamine + CO2 | cytosol | 4.1.1.50 | ESSG_RS21660 | -
ALPHNH: allophanate hydrolase | Allophanate + H2O + 3 H+ => 2 CO2 + 2 Ammonium | cytosol | 3.5.1.54 | WP_000912724.1 or (ESSG_RS18940 and ESSG_RS18935) | -
AMID: amidase | 4-Guanidinobutanamide + H2O => 4-Guanidinobutanoate + Ammonium | cytosol | 3.5.1.4 | ESSG_RS21095 | -
AMID2: amidase | H2O + 2-Phenylacetamide => Ammonium + phenylacetate | cytosol | 3.5.1.4 | ESSG_RS21095 | -
AMID4: amidase | Acetamide + H2O => Acetate + Ammonium | cytosol | 3.5.1.4 | ESSG_RS21095 | -
AMID5: amidase | Acrylamide + H2O => acrylate + Ammonium | cytosol | 3.5.1.4 | ESSG_RS21095 | -
ARGDC: arginine decarboxylase | L-arginine + H+ => agmatinium(2+) + CO2 | cytosol | 4.1.1.19 | ESSG_RS08590 or (WP_001295380.1 or WP_000671170.1 or ESSG_RS20940) | -
AGMT: agmatinase | agmatinium(2+) + H2O => Putrescine + Urea | cytosol | 3.5.3.11 | ESSG_RS08580 or WP_000105566.1 | -
PSCNABT: Spermidine:putrescine 4-aminobutyltransferase | Putrescine + Spermidine <=> trimethylenediaminium + Homospermidine | cytosol | - | WP_001295694.1 or ESSG_RS09510 | -
PTRCABT: Putrescine:putrescine 4-aminobutyltransferase (ammonia-forming) | 2 Putrescine <=> Homospermidine + Ammonium | cytosol | - | ESSG_RS09510 or WP_001295694.1 | -
PTRCTA: Putrescine Transaminase | 2-Oxoglutarate + Putrescine => 4-Aminobutanal + L-glutamate | cytosol | 2.6.1.29 | ESSG_RS14020 or WP_001301395.1 | -
ARGR: Arginine racemase | L-arginine <=> D-arginine | cytosol | - | ESSG_RS10135 or ESSG_RS05715 | -
AST: Arginine succinyltransferase | L-arginine + Succinyl-CoA => CoA + H+ + N2-Succinyl-L-arginine | cytosol | 2.3.1.109 | WP_000989419.1 or ESSG_RS03235 | -
SADH: Succinylarginine dihydrolase | 2 H2O + 2 H+ + N2-Succinyl-L-arginine => CO2 + 2 Ammonium + N2-Succinyl-L-ornithine | cytosol | 2.6.1.69 | WP_000994973.1 or ESSG_RS03225 | -
SOTA: Succinylornithine transaminase | 2-Oxoglutarate + N2-Succinyl-L-ornithine => L-glutamate + N2-Succinyl-L-glutamate 5-semialdehyde | cytosol | 2.6.1.81 | ESSG_RS03240 | -
SGSAD: Succinylglutamic semialdehyde dehydrogenase | H2O + NAD+ + N2-Succinyl-L-glutamate 5-semialdehyde => 2 H+ + NADH + N2-Succinyl-L-glutamate | cytosol | 1.2.1.71 | ESSG_RS03230 | -
SGDS: Succinylglutamate desuccinylase | H2O + N2-Succinyl-L-glutamate => L-glutamate + Succinate | cytosol | 3.5.1.96 | (ESSG_RS03220 or WP_000368506.1) or (ESSG_RS03220 or WP_000368506.1) | -
CBMK: Carbamate kinase | ATP + CO2 + Ammonium => ADP + Carbamoyl phosphate + 2 H+ | cytosol | - | ESSG_RS20635 or WP_000855378.1 or ESSG_RS19705 | -
ACOCT: N-acetylornithine carbamoyltransferase | N(2)-acetyl-L-ornithine + Carbamoyl phosphate => N-Acetyl-L-citrulline + phosphate | cytosol | 2.1.3.9 | ESSG_RS06215 or WP_000087280.1 or WP_000098632.1 or ESSG_RS08530 | -
CRTNIH: Creatinine iminohydrolase | creatinine + H2O + H+ <=> N-Methylhydantoin + Ammonium | cytosol | - | WP_001176295.1 or ESSG_RS01105 | -
EHGLAT: L-Erythro-4-Hydroxyglutamate:2-Oxoglutarate Aminotransferase | 2-Oxoglutarate + erythro-4-hydroxy-L-glutamate(1-) => 4-hydroxy-2-oxoglutarate(2-) + L-glutamate | cytosol | 2.6.1.1 | ESSG_RS17350 or WP_000462687.1 | -
DDPGA: 2-dehydro-3-deoxy-phosphogluconate aldolase | 4-hydroxy-2-oxoglutarate(2-) <=> glyoxylate + Pyruvate | cytosol | 4.1.2.14 | (ESSG_RS03745 and (ESSG_RS03745 or ESSG_RS08540)) or (ESSG_RS08540 or ESSG_RS03745) | -
GGGABADr: gamma-glutamyl-gamma aminobutyric acid dehydrogenase | gamma-glutamyl-gamma-butyraldehyde + H2O + NADP+ <=> gamma-glutamyl-gamma aminobutyric acid + 2 H+ + NADPH | cytosol | 1.2.1.- | ESSG_RS01220 or (ESSG_RS12265 or WP_000799956.1) | -
GGGABARr: Gamma-glutamyl-gamma aminobutyric acid dehydrogenase, NAD | gamma-glutamyl-gamma-butyraldehyde + H2O + NAD+ <=> gamma-glutamyl-gamma aminobutyric acid + 2 H+ + NADH | cytosol | 1.2.1.- | ESSG_RS01220 or (ESSG_RS12265 or WP_000799956.1) | -
MTAN: methylthioadenosine nucleosidase | 5-Methylthioadenosine + H2O => 5-Methylthio-D-ribose + Adenine | cytosol | 3.2.2.16 | ESSG_RS21470 and ESSG_RS21470 | -
MTRK: 5-methylthioribose kinase | 5-Methylthio-D-ribose + ATP => 5-Methylthio-5-deoxy-D-ribose 1-phosphate + ADP + H+ | cytosol | 2.7.1.100 | ESSG_RS22565 or WP_000132327.1 | -
MTRI: 5-Methylthioribose-1-Phosphate Isomerase | 5-Methylthio-5-deoxy-D-ribose 1-phosphate <=> 5-Methylthio-5-deoxy-D-ribulose 1-phosphate | cytosol | 5.3.1.23 | ESSG_RS22570 or WP_001022014.1 | -
P5CRyr: L-ProlineNADP+ 5-oxidoreductase | NADP+ + L-proline <=> 1-Pyrroline-5-carboxylate + 2 H+ + NADPH | cytosol | 1.5.1.2 | ESSG_RS20355 or WP_001295331.1 | -
PRO1x: L-ProlineNAD+ 5-Oxidoreductase | NAD+ + L-proline => 1-Pyrroline-5-carboxylate + 2 H+ + NADH | cytosol | 1.5.1.2, 1.5.99.8 | WP_001295331.1 or ESSG_RS20355 | -
PROD2: Proline Dehydrogenase | FAD + L-proline => 1-Pyrroline-5-carboxylate + FADH2 + H+ | cytosol | 1.5.-.-, 1.5.99.8 | ESSG_RS16925 | -
PROD3: Proline dehydrogenase (trans-4-Hydroxy-L-proline) | trans-4-hydroxy-L-proline + FAD <=> L-1-Pyrroline-3-hydroxy-5-carboxylate + FADH2 + H+ | cytosol | 1.5.99.8 | ESSG_RS16925 | -
GSPMDA: Glutathionylspermidine amidase | Glutathionylspermidine + H2O => Reduced glutathione + Spermidine | cytosol | 3.5.1.78 | ESSG_RS14425 | -
GSPMDS: Glutathionylspermidine synthetase | ATP + Reduced glutathione + Spermidine => ADP + Glutathionylspermidine + H+ + phosphate | cytosol | 6.3.1.8 | ESSG_RS14425 | -
SPMDAT1: Spermidine acetyltransferase | Acetyl-CoA + Spermidine => N(1)-acetylspermidinium(2+) + CoA + H+ | cytosol | 2.3.1.57 | WP_001138581.1 or ESSG_RS02435 | -
SPMDAT2: Spermidine acetyltransferase (N8) | Acetyl-CoA + Spermidine => CoA + H+ + N(8)-acetylspermidinium(2+) | cytosol | 2.3.1.57, 2.6.1.29 | ESSG_RS02435 or WP_001138581.1 | -

Genes: ESSG_RS20225, WP_001301240.1, ESSG_RS20570, WP_001295507.1, ESSG_RS09415, ESSG_RS06215, WP_000087280.1, WP_000098632.1, ESSG_RS08530, WP_001286597.1, ESSG_RS02285, 656413.3.3062_7.peg, ESSG_RS21660, ESSG_RS08580, WP_000105566.1, WP_000912724.1, ESSG_RS18940, ESSG_RS18935, ESSG_RS21095, ESSG_RS22200, ESSG_RS06210, ESSG_RS18065, ESSG_RS08590, WP_001295380.1, WP_000671170.1, ESSG_RS20940, ESSG_RS10135, ESSG_RS05715, WP_000989419.1, ESSG_RS03235, ESSG_RS20635, WP_000855378.1, ESSG_RS19705, WP_001176295.1, ESSG_RS01105, ESSG_RS03745, ESSG_RS08540, ESSG_RS17350, WP_000462687.1, ESSG_RS20975, ESSG_RS01220, ESSG_RS12265, WP_000799956.1, 656413.3.611.peg, ESSG_RS14425, WP_000096011.1, ESSG_RS21470, ESSG_RS22570, WP_001022014.1, ESSG_RS22565, WP_000132327.1, 656413.3.3061.peg, ESSG_RS20355, WP_001295331.1, ESSG_RS16925, WP_001295694.1, ESSG_RS09510, ESSG_RS14020, WP_001301395.1, WP_000994973.1, ESSG_RS03225, ESSG_RS03220, WP_000368506.1, ESSG_RS03230, ESSG_RS03240, WP_001138581.1, ESSG_RS02435